One subsystem of all_models_refined (auz107/DS_Lab), a genome-scale metabolic model of Klebsiella pneumoniae: 21 reactions and 28 genes.

reaction | equation | compartment | EC | gene rule | PMID
Trans-aconitate methyltransferase | trans-Aconitate + S-Adenosyl-L-methionine → E-3-carboxy-2-pentenedioate 6-methyl ester + S-Adenosyl-L-homocysteine | cytosol | 2.1.1.144 | KPN_01646 | -
apolipoprotein N-acyltransferase (phosphatidylethanolamine, periplasm) | applipoprotein + phosphatidylethanolamine (dihexadecanoyl, n-C16:0) → 2-Acyl-sn-glycero-3-phosphoethanolamine (n-C16:0) + lipoprotein | periplasm | - | KPN_02134 and KPN_00682 | -
apolipoprotein N-acyltransferase (phosphatidylglycerol, periplasm) | applipoprotein + Phosphatidylglycerol (dihexadecanoyl, n-C16:0) → 2-Acyl-sn-glycero-3-phosphoglycerol (n-C16:0) + lipoprotein | periplasm | - | KPN_02134 and KPN_00682 | -
ATP maintenance requirement | ATP + H2O → ADP + H+ + Phosphate | cytosol | 3.6.1.15, 3.6.1.3, 3.6.1.5 | - | -
betaine-aldehyde dehydrogenase | Betaine aldehyde + H2O + NAD+ → Glycine betaine + 2 H+ + NADH | cytosol | 1.2.1.8 | KPN_00585 | -
betaine-aldehyde dehydrogenase | Betaine aldehyde + H2O + NADP+ → Glycine betaine + 2 H+ + NADPH | cytosol | 1.2.1.8 | KPN_00585 | -
catalase | 2 Hydrogen peroxide → 2 H2O + O2 | cytosol | 1.11.1.21, 1.11.1.6 | KPN_01236 or KPN_01819 | -
Cyanide sulfurtransferase | Hydrogen cyanide + Thiosulfate → H+ + Sulfite + Thiocyanate | cytosol | 2.8.1.1 | KPN_03791 | -
DsbA protein reoxidation reaction (aerobic) | periplasmic protein disulfide isomerase I (reduced) [periplasm] + Ubiquinone-8 [cytosol] → periplasmic protein disulfide isomerase I (oxidized) [periplasm] + Ubiquinol-8 [cytosol] | several | - | KPN_04170 and KPN_02313 | -
DsbA protein reoxidation reaction (anaerobic) | periplasmic protein disulfide isomerase I (reduced) [periplasm] + Menaquinone 8 [cytosol] → periplasmic protein disulfide isomerase I (oxidized) [periplasm] + Menaquinol 8 [cytosol] | several | - | KPN_04170 and KPN_02313 | -
DsbC:glutathione thiotransferase | protein disulfide isomerase II (oxidized) + 2 Reduced glutathione → protein disulfide isomerase II (reduced) + Oxidized glutathione | periplasm | - | KPN_03321 | -
DsbD reductase | fused thiol:disulfide interchange protein (oxidized) + Reduced thioredoxin → fused thiol:disulfide interchange protein (reduced) + Oxidized thioredoxin | cytosol | - | KPN_04526 and KPN_04282 or KPN_04526 and KPN_02905 | -
DsbG:glutathione thiotransferase | periplasmic disulfide isomerase/thiol-disulphide oxidase (oxidized) + 2 Reduced glutathione → periplasmic disulfide isomerase/thiol-disulphide oxidase (reduced) + Oxidized glutathione | periplasm | - | KPN_00649 | -
flavodoxin reductase (NADPH) | flavodoxin (oxidized) + H+ + NADPH → flavodoxin (reduced) + NADP+ | cytosol | 1.19.1.1, 1.19.1. | KPN_04002 and KPN_03323 or KPN_04002 and KPN_00707 | -
glutaredoxin reductase | glutaredoxin (oxidized) + 2 Reduced glutathione → glutaredoxin (reduced) + Oxidized glutathione | cytosol | 1.8.4.2 | KPN_01992 or KPN_03954 or KPN_00880 | -
HCO3 equilibration reaction | CO2 + H2O ⇌ H+ + Bicarbonate | cytosol | 4.2.1.1 | KPN_02014 or KPN_00134 | -
Phosphonate hydrogenase (periplasm) | H2O + Phosphonate → H2 + Phosphate | periplasm | - | KPN_00327 | -
Selenophosphate synthase | ATP + H2O + Selenide → AMP + Phosphate + Selenophosphate | cytosol | 2.7.9.3 | KPN_01207 | -
superoxide dismutase | 2 H+ + 2 Superoxide anion → Hydrogen peroxide + O2 | cytosol | 1.15.1.1 | KPN_04217 or KPN_01994 | -
superoxide dismutase | 2 H+ + 2 Superoxide anion → Hydrogen peroxide + O2 | periplasm | 1.15.1.1 | KPN_01985 | -
hydrogen peroxide reductase (thioredoxin) | Hydrogen peroxide + Reduced thioredoxin → 2 H2O + Oxidized thioredoxin | cytosol | 1.11.1.15, 1.11.1.16 | KPN_02814 and KPN_02905 or KPN_02814 and KPN_04282 | -

Genes: KPN_01646, KPN_02134, KPN_00682, KPN_00585, KPN_01236, KPN_01819, KPN_03791, KPN_04170, KPN_02313, KPN_03321, KPN_04526, KPN_04282, KPN_02905, KPN_00649, KPN_04002, KPN_03323, KPN_00707, KPN_01992, KPN_03954, KPN_00880, KPN_02014, KPN_00134, KPN_00327, KPN_01207, KPN_04217, KPN_01994, KPN_01985, KPN_02814

Subsystem: Unassigned